One subsystem of YT_bin_34_pep (JianfengLiu1/Biohydrogen_GEMs_iMeta), a genome-scale metabolic model of an organism or community that the file does not name: 3 reactions.
The model file names no subsystems; reactions are grouped by the subsystem or pathway that their identifiers have in BiGG, VMH, KEGG or MetaCyc, so a group may be only a fragment of its pathway.

Boundary reactions, cytosol, both ways: 4-Aminobenzoate.

Boundary reactions, extracellular space, leaves the system: Hydroxylamine.

Boundary reactions, extracellular space, both ways: Thiamin.

Subsystem: Transport of unknown mechanism